176279.9 (emmamglass/PATHGENN): genome-scale metabolic model of Staphylococcus epidermidis RP62A
File 176279.9.sbml in the GitHub repository emmamglass/PATHGENN.

The model has 1103 reactions, 1149 metabolites and 815 genes. Metabolites by compartment: cytosol 1111, extracellular 38.
The model file names no subsystems; reactions are grouped by the subsystem or pathway that their identifiers have in BiGG, VMH, KEGG or MetaCyc, so a group may be only a fragment of its pathway.

Subsystems (reactions, genes):
- Reactions with no subsystem: 97, 120
- Purine metabolism: 84, 86
- Pyrimidine metabolism: 69, 54
- Exchange and demand reactions: 42, 0
- Fatty acid biosynthesis: 39, 17
- Arginine and proline metabolism: 34, 42
- Transport: 34, 0
- Glycolysis / Gluconeogenesis: 29, 53
- Cysteine and methionine metabolism: 27, 30
- Glycine, serine and threonine metabolism: 26, 31
- Pentose phosphate pathway: 21, 29
- Porphyrin and chlorophyll metabolism: 21, 29
- Ubiquinone and other terpenoid-quinone biosynthesis: 20, 17
- Metabolism of xenobiotics by cytochrome P450: 20, 9
- Phenylalanine, tyrosine and tryptophan biosynthesis: 19, 23
- Alanine, aspartate and glutamate metabolism: 17, 21
- Folate biosynthesis: 16, 14
- Valine, leucine and isoleucine biosynthesis: 16, 9
- Pyruvate metabolism: 16, 26
- Glycerophospholipid metabolism: 16, 17
- Pantothenate and CoA biosynthesis: 15, 16
- Nicotinate and nicotinamide metabolism: 15, 17
- Amino sugar and nucleotide sugar metabolism: 14, 15
- Phenylalanine metabolism: 14, 20
- One carbon pool by folate: 13, 11
- Citrate cycle (TCA cycle): 13, 14
- Histidine metabolism: 12, 14
- Valine, leucine and isoleucine degradation: 12, 10
- Lysine biosynthesis: 12, 15
- Galactose metabolism: 12, 13
- Terpenoid backbone biosynthesis: 12, 9
- Thiamine metabolism: 11, 13
- Tryptophan metabolism: 11, 14
- Riboflavin metabolism: 10, 15
- Glycerolipid metabolism: 10, 20
- Starch and sucrose metabolism: 10, 11
- Drug metabolism - other enzymes: 10, 11
- Methane metabolism: 9, 11
- Peptidoglycan biosynthesis: 9, 8
- Fructose and mannose metabolism: 8, 12
- Glyoxylate and dicarboxylate metabolism: 8, 18
- Glutathione metabolism: 8, 7
- Fatty acid elongation: 8, 3
- Selenocompound metabolism: 7, 24
- Biotin metabolism: 7, 8
- Pentose and glucuronate interconversions: 7, 9
- Aminobenzoate degradation: 7, 8
- Vitamin B6 metabolism: 7, 6
- Propanoate metabolism: 6, 5
- Butanoate metabolism: 6, 6
- Limonene and pinene degradation: 6, 9
- Glucosinolate biosynthesis: 6, 1
- Benzoate degradation: 5, 6
- Sulfur metabolism: 5, 9
- beta-Alanine metabolism: 5, 8
- Nitrogen metabolism: 4, 10
- Chloroalkane and chloroalkene degradation: 4, 13
- Drug metabolism - cytochrome P450: 4, 9
- Fatty Acid Degradation: 4, 15
- D-Alanine metabolism: 4, 7
- Nitrotoluene degradation: 4, 3
- Primary bile acid biosynthesis: 4, 1
- Streptomycin biosynthesis: 3, 6
- Xylene degradation: 3, 3
- D-Glutamine and D-glutamate metabolism: 3, 4
- Tyrosine metabolism: 3, 9
- D-Arginine and D-ornithine metabolism: 3, 2
- Ascorbate and aldarate metabolism: 3, 7
- Taurine and hypotaurine metabolism: 3, 3
- Cyanoamino acid metabolism: 3, 2
- Inositol phosphate metabolism: 2, 2
- Aminoacyl-tRNA biosynthesis: 2, 3
- molybdenum cofactor biosynthesis: 2, 5
- Naphthalene degradation: 2, 8
- Chlorocyclohexane and chlorobenzene degradation: 2, 4
- Lipopolysaccharide biosynthesis: 2, 2
- Lipoic acid metabolism: 2, 2
- Ether lipid metabolism: 2, 2
- Caprolactam degradation: 2, 6
- Carbon fixation in photosynthetic organisms: 2, 3
- Styrene degradation: 2, 4
- Phenylpropanoid biosynthesis: 2, 2
- Arachidonic acid metabolism: 2, 2
- Biosynthesis of type II polyketide products: 2, 1
- N-Glycan biosynthesis: 1, 1
- Retinol metabolism: 1, 7
- beta-alanine biosynthesis II: 1, 1
- superpathway of cytosolic glycolysis (plants), pyruvate dehydrogenase and TCA cycle: 1, 5
- pyruvate fermentation to acetate and lactate I: 1, 9
- Penicillin and cephalosporin biosynthesis: 1, 1
- Biosynthesis of unsaturated fatty acids: 1, 6
- Synthesis and degradation of ketone bodies: 1, 2
- Lysine degradation: 1, 1
- enterobacterial common antigen biosynthesis: 1, 1
- Phosphonate and phosphinate metabolism: 1, 1
- Biosynthesis of ansamycins: 1, 1
- C5-Branched dibasic acid metabolism: 1, 2
- cyanate degradation: 1, 2
- Butirosin and neomycin biosynthesis: 1, 2
- base-degraded thiamine salvage: 1, 1
- Polyketide sugar unit biosynthesis: 1, 1
- glycerol degradation V: 1, 6
- unsaturated, even numbered fatty acid beta-oxidation: 1, 1
- Sphingolipid metabolism: 1, 1
- Steroid hormone biosynthesis: 1, 1
- superpathway of seleno-compound metabolism: 1, 3
- citrate lyase activation: 1, 1
- ribose phosphorylation: 1, 1
- iron reduction and absorption: 1, 0
- L-lysine biosynthesis I: 1, 0
- anaerobic aromatic compound degradation (Thauera aromatica): 1, 0
- Toluene degradation: 1, 0
- rubber biosynthesis: 1, 0
- poly(ribitol phosphate) wall teichoic acid biosynthesis I (B. subtilis): 1, 0

Biomass reaction Biomass Reaction: 0.4 Protein biosynthesis + 0.15 RNA transcription + 0.05 DNA replication + 0.05 Lipid + 0.2 Cell Wall polymer + 0.2 Cofactor Pool + 20 H2O + 20 ATP => Biomass + 20 ADP + 20 Phosphate